# Apolipoprotein C-III precursor (gene APOC3, UniProt P02656, HMDBP01987, locus 11q23.1-q23.2); also called Apo-CIII, ApoC-III (part 12 of 36)

Organism: Homo sapiens

## Associated metabolites
TG(22:0/22:5(7Z,10Z,13Z,16Z,19Z)/18:4(6Z,9Z,12Z,15Z)) (PMID 22907079); TG(22:0/22:5(7Z,10Z,13Z,16Z,19Z)/20:4(8Z,11Z,14Z,17Z)) (PMID 22907079); TG(22:0/22:5(7Z,10Z,13Z,16Z,19Z)/20:5(5Z,8Z,11Z,14Z,17Z)) (PMID 22907079); TG(22:0/22:5(7Z,10Z,13Z,16Z,19Z)/22:5(7Z,10Z,13Z,16Z,19Z)) (PMID 22907079); TG(22:0/22:5(7Z,10Z,13Z,16Z,19Z)/22:6(4Z,7Z,10Z,13Z,16Z,19Z)) (PMID 22907079); TG(22:0/22:5(7Z,10Z,13Z,16Z,19Z)/O-18:0) (PMID 22907079); TG(22:0/22:6(4Z,7Z,10Z,13Z,16Z,19Z)/22:0) (PMID 22907079); TG(22:0/22:6(4Z,7Z,10Z,13Z,16Z,19Z)/24:0) (PMID 22907079); TG(22:0/22:6(4Z,7Z,10Z,13Z,16Z,19Z)/14:1(9Z)) (PMID 22907079); TG(22:0/22:6(4Z,7Z,10Z,13Z,16Z,19Z)/16:1(9Z)) (PMID 22907079); TG(22:0/22:6(4Z,7Z,10Z,13Z,16Z,19Z)/18:1(11Z)) (PMID 22907079); TG(22:0/22:6(4Z,7Z,10Z,13Z,16Z,19Z)/18:1(9Z)) (PMID 22907079); TG(22:0/22:6(4Z,7Z,10Z,13Z,16Z,19Z)/20:1(11Z)) (PMID 22907079); TG(22:0/22:6(4Z,7Z,10Z,13Z,16Z,19Z)/20:3(5Z,8Z,11Z)) (PMID 22907079); TG(22:0/22:6(4Z,7Z,10Z,13Z,16Z,19Z)/22:1(13Z)) (PMID 22907079); TG(22:0/22:6(4Z,7Z,10Z,13Z,16Z,19Z)/24:1(15Z)) (PMID 22907079); TG(22:0/22:6(4Z,7Z,10Z,13Z,16Z,19Z)/18:2(9Z,12Z)) (PMID 22907079); TG(22:0/22:6(4Z,7Z,10Z,13Z,16Z,19Z)/18:3(6Z,9Z,12Z)) (PMID 22907079); TG(22:0/22:6(4Z,7Z,10Z,13Z,16Z,19Z)/20:2n6) (PMID 22907079); TG(22:0/22:6(4Z,7Z,10Z,13Z,16Z,19Z)/20:3n6) (PMID 22907079); TG(22:0/22:6(4Z,7Z,10Z,13Z,16Z,19Z)/20:4(5Z,8Z,11Z,14Z)) (PMID 22907079); TG(22:0/22:6(4Z,7Z,10Z,13Z,16Z,19Z)/22:2(13Z,16Z)) (PMID 22907079); TG(22:0/22:6(4Z,7Z,10Z,13Z,16Z,19Z)/22:4(7Z,10Z,13Z,16Z)) (PMID 22907079); TG(22:0/22:6(4Z,7Z,10Z,13Z,16Z,19Z)/22:5(4Z,7Z,10Z,13Z,16Z)) (PMID 22907079); TG(22:0/22:6(4Z,7Z,10Z,13Z,16Z,19Z)/18:3(9Z,12Z,15Z)) (PMID 22907079); TG(22:0/22:6(4Z,7Z,10Z,13Z,16Z,19Z)/18:4(6Z,9Z,12Z,15Z)) (PMID 22907079); TG(22:0/22:6(4Z,7Z,10Z,13Z,16Z,19Z)/20:4(8Z,11Z,14Z,17Z)) (PMID 22907079); TG(22:0/22:6(4Z,7Z,10Z,13Z,16Z,19Z)/20:5(5Z,8Z,11Z,14Z,17Z)) (PMID 22907079); TG(22:0/22:6(4Z,7Z,10Z,13Z,16Z,19Z)/22:5(7Z,10Z,13Z,16Z,19Z)) (PMID 22907079); TG(22:0/22:6(4Z,7Z,10Z,13Z,16Z,19Z)/22:6(4Z,7Z,10Z,13Z,16Z,19Z)) (PMID 22907079); TG(22:0/22:6(4Z,7Z,10Z,13Z,16Z,19Z)/O-18:0) (PMID 22907079); TG(22:0/O-18:0/22:0) (PMID 22907079); TG(22:0/O-18:0/24:0) (PMID 22907079); TG(22:0/O-18:0/14:1(9Z)) (PMID 22907079); TG(22:0/O-18:0/16:1(9Z)) (PMID 22907079); TG(22:0/O-18:0/18:1(11Z)) (PMID 22907079); TG(22:0/O-18:0/18:1(9Z)) (PMID 22907079); TG(22:0/O-18:0/20:1(11Z)) (PMID 22907079); TG(22:0/O-18:0/20:3(5Z,8Z,11Z)) (PMID 22907079); TG(22:0/O-18:0/22:1(13Z)) (PMID 22907079); TG(22:0/O-18:0/24:1(15Z)) (PMID 22907079); TG(22:0/O-18:0/18:2(9Z,12Z)) (PMID 22907079); TG(22:0/O-18:0/18:3(6Z,9Z,12Z)) (PMID 22907079); TG(22:0/O-18:0/20:2n6) (PMID 22907079); TG(22:0/O-18:0/20:3n6) (PMID 22907079); TG(22:0/O-18:0/20:4(5Z,8Z,11Z,14Z)) (PMID 22907079); TG(22:0/O-18:0/22:2(13Z,16Z)) (PMID 22907079); TG(22:0/O-18:0/22:4(7Z,10Z,13Z,16Z)) (PMID 22907079); TG(22:0/O-18:0/22:5(4Z,7Z,10Z,13Z,16Z)) (PMID 22907079); TG(22:0/O-18:0/18:3(9Z,12Z,15Z)) (PMID 22907079); TG(22:0/O-18:0/18:4(6Z,9Z,12Z,15Z)) (PMID 22907079); TG(22:0/O-18:0/20:4(8Z,11Z,14Z,17Z)) (PMID 22907079); TG(22:0/O-18:0/20:5(5Z,8Z,11Z,14Z,17Z)) (PMID 22907079); TG(22:0/O-18:0/22:5(7Z,10Z,13Z,16Z,19Z)) (PMID 22907079); TG(22:0/O-18:0/22:6(4Z,7Z,10Z,13Z,16Z,19Z)) (PMID 22907079); TG(24:0/14:0/24:0) (PMID 22907079); TG(24:0/14:0/14:1(9Z)) (PMID 22907079); TG(24:0/14:0/16:1(9Z)) (PMID 22907079); TG(24:0/14:0/18:1(11Z)) (PMID 22907079); TG(24:0/14:0/18:1(9Z)) (PMID 22907079); TG(24:0/14:0/20:1(11Z)) (PMID 22907079); TG(24:0/14:0/20:3(5Z,8Z,11Z)) (PMID 22907079); TG(24:0/14:0/22:1(13Z)) (PMID 22907079); TG(24:0/14:0/24:1(15Z)) (PMID 22907079); TG(24:0/14:0/18:2(9Z,12Z)) (PMID 22907079); TG(24:0/14:0/18:3(6Z,9Z,12Z)) (PMID 22907079); TG(24:0/14:0/20:2n6) (PMID 22907079); TG(24:0/14:0/20:3n6) (PMID 22907079); TG(24:0/14:0/20:4(5Z,8Z,11Z,14Z)) (PMID 22907079); TG(24:0/14:0/22:2(13Z,16Z)) (PMID 22907079); TG(24:0/14:0/22:4(7Z,10Z,13Z,16Z)) (PMID 22907079); TG(24:0/14:0/22:5(4Z,7Z,10Z,13Z,16Z)) (PMID 22907079); TG(24:0/14:0/18:3(9Z,12Z,15Z)) (PMID 22907079); TG(24:0/14:0/18:4(6Z,9Z,12Z,15Z)) (PMID 22907079); TG(24:0/14:0/20:4(8Z,11Z,14Z,17Z)) (PMID 22907079); TG(24:0/14:0/20:5(5Z,8Z,11Z,14Z,17Z)) (PMID 22907079); TG(24:0/14:0/22:5(7Z,10Z,13Z,16Z,19Z)) (PMID 22907079); TG(24:0/14:0/22:6(4Z,7Z,10Z,13Z,16Z,19Z)) (PMID 22907079); TG(24:0/14:0/O-18:0) (PMID 22907079); TG(24:0/15:0/24:0) (PMID 22907079); TG(24:0/15:0/14:1(9Z)) (PMID 22907079); TG(24:0/15:0/16:1(9Z)) (PMID 22907079); TG(24:0/15:0/18:1(11Z)) (PMID 22907079); TG(24:0/15:0/18:1(9Z)) (PMID 22907079); TG(24:0/15:0/20:1(11Z)) (PMID 22907079); TG(24:0/15:0/20:3(5Z,8Z,11Z)) (PMID 22907079); TG(24:0/15:0/22:1(13Z)) (PMID 22907079); TG(24:0/15:0/24:1(15Z)) (PMID 22907079); TG(24:0/15:0/18:2(9Z,12Z)) (PMID 22907079); TG(24:0/15:0/18:3(6Z,9Z,12Z)) (PMID 22907079); TG(24:0/15:0/20:2n6) (PMID 22907079); TG(24:0/15:0/20:3n6) (PMID 22907079); TG(24:0/15:0/20:4(5Z,8Z,11Z,14Z)) (PMID 22907079); TG(24:0/15:0/22:2(13Z,16Z)) (PMID 22907079); TG(24:0/15:0/22:4(7Z,10Z,13Z,16Z)) (PMID 22907079); TG(24:0/15:0/22:5(4Z,7Z,10Z,13Z,16Z)) (PMID 22907079); TG(24:0/15:0/18:3(9Z,12Z,15Z)) (PMID 22907079); TG(24:0/15:0/18:4(6Z,9Z,12Z,15Z)) (PMID 22907079); TG(24:0/15:0/20:4(8Z,11Z,14Z,17Z)) (PMID 22907079); TG(24:0/15:0/20:5(5Z,8Z,11Z,14Z,17Z)) (PMID 22907079); TG(24:0/15:0/22:5(7Z,10Z,13Z,16Z,19Z)) (PMID 22907079); TG(24:0/15:0/22:6(4Z,7Z,10Z,13Z,16Z,19Z)) (PMID 22907079); TG(24:0/15:0/O-18:0) (PMID 22907079); TG(24:0/16:0/24:0) (PMID 22907079); TG(24:0/16:0/14:1(9Z)) (PMID 22907079); TG(24:0/16:0/16:1(9Z)) (PMID 22907079); TG(24:0/16:0/18:1(11Z)) (PMID 22907079); TG(24:0/16:0/18:1(9Z)) (PMID 22907079); TG(24:0/16:0/20:1(11Z)) (PMID 22907079); TG(24:0/16:0/20:3(5Z,8Z,11Z)) (PMID 22907079); TG(24:0/16:0/22:1(13Z)) (PMID 22907079); TG(24:0/16:0/24:1(15Z)) (PMID 22907079); TG(24:0/16:0/18:2(9Z,12Z)) (PMID 22907079); TG(24:0/16:0/18:3(6Z,9Z,12Z)) (PMID 22907079); TG(24:0/16:0/20:2n6) (PMID 22907079); TG(24:0/16:0/20:3n6) (PMID 22907079); TG(24:0/16:0/20:4(5Z,8Z,11Z,14Z)) (PMID 22907079); TG(24:0/16:0/22:2(13Z,16Z)) (PMID 22907079); TG(24:0/16:0/22:4(7Z,10Z,13Z,16Z)) (PMID 22907079); TG(24:0/16:0/22:5(4Z,7Z,10Z,13Z,16Z)) (PMID 22907079); TG(24:0/16:0/18:3(9Z,12Z,15Z)) (PMID 22907079); TG(24:0/16:0/18:4(6Z,9Z,12Z,15Z)) (PMID 22907079); TG(24:0/16:0/20:4(8Z,11Z,14Z,17Z)) (PMID 22907079); TG(24:0/16:0/20:5(5Z,8Z,11Z,14Z,17Z)) (PMID 22907079); TG(24:0/16:0/22:5(7Z,10Z,13Z,16Z,19Z)) (PMID 22907079); TG(24:0/16:0/22:6(4Z,7Z,10Z,13Z,16Z,19Z)) (PMID 22907079); TG(24:0/16:0/O-18:0) (PMID 22907079); TG(24:0/18:0/24:0) (PMID 22907079); TG(24:0/18:0/14:1(9Z)) (PMID 22907079); TG(24:0/18:0/16:1(9Z)) (PMID 22907079); TG(24:0/18:0/18:1(11Z)) (PMID 22907079); TG(24:0/18:0/18:1(9Z)) (PMID 22907079); TG(24:0/18:0/20:1(11Z)) (PMID 22907079); TG(24:0/18:0/20:3(5Z,8Z,11Z)) (PMID 22907079); TG(24:0/18:0/22:1(13Z)) (PMID 22907079); TG(24:0/18:0/24:1(15Z)) (PMID 22907079); TG(24:0/18:0/18:2(9Z,12Z)) (PMID 22907079); TG(24:0/18:0/18:3(6Z,9Z,12Z)) (PMID 22907079); TG(24:0/18:0/20:2n6) (PMID 22907079); TG(24:0/18:0/20:3n6) (PMID 22907079); TG(24:0/18:0/20:4(5Z,8Z,11Z,14Z)) (PMID 22907079); TG(24:0/18:0/22:2(13Z,16Z)) (PMID 22907079); TG(24:0/18:0/22:4(7Z,10Z,13Z,16Z)) (PMID 22907079); TG(24:0/18:0/22:5(4Z,7Z,10Z,13Z,16Z)) (PMID 22907079); TG(24:0/18:0/18:3(9Z,12Z,15Z)) (PMID 22907079); TG(24:0/18:0/18:4(6Z,9Z,12Z,15Z)) (PMID 22907079); TG(24:0/18:0/20:4(8Z,11Z,14Z,17Z)) (PMID 22907079); TG(24:0/18:0/20:5(5Z,8Z,11Z,14Z,17Z)) (PMID 22907079); TG(24:0/18:0/22:5(7Z,10Z,13Z,16Z,19Z)) (PMID 22907079); TG(24:0/18:0/22:6(4Z,7Z,10Z,13Z,16Z,19Z)) (PMID 22907079); TG(24:0/18:0/O-18:0) (PMID 22907079); TG(24:0/20:0/24:0) (PMID 22907079); TG(24:0/20:0/14:1(9Z)) (PMID 22907079); TG(24:0/20:0/16:1(9Z)) (PMID 22907079); TG(24:0/20:0/18:1(11Z)) (PMID 22907079); TG(24:0/20:0/18:1(9Z)) (PMID 22907079); TG(24:0/20:0/20:1(11Z)) (PMID 22907079); TG(24:0/20:0/20:3(5Z,8Z,11Z)) (PMID 22907079); TG(24:0/20:0/22:1(13Z)) (PMID 22907079); TG(24:0/20:0/24:1(15Z)) (PMID 22907079); TG(24:0/20:0/18:2(9Z,12Z)) (PMID 22907079); TG(24:0/20:0/18:3(6Z,9Z,12Z)) (PMID 22907079); TG(24:0/20:0/20:2n6) (PMID 22907079); TG(24:0/20:0/20:3n6) (PMID 22907079); TG(24:0/20:0/20:4(5Z,8Z,11Z,14Z)) (PMID 22907079); TG(24:0/20:0/22:2(13Z,16Z)) (PMID 22907079); TG(24:0/20:0/22:4(7Z,10Z,13Z,16Z)) (PMID 22907079); TG(24:0/20:0/22:5(4Z,7Z,10Z,13Z,16Z)) (PMID 22907079); TG(24:0/20:0/18:3(9Z,12Z,15Z)) (PMID 22907079); TG(24:0/20:0/18:4(6Z,9Z,12Z,15Z)) (PMID 22907079); TG(24:0/20:0/20:4(8Z,11Z,14Z,17Z)) (PMID 22907079); TG(24:0/20:0/20:5(5Z,8Z,11Z,14Z,17Z)) (PMID 22907079); TG(24:0/20:0/22:5(7Z,10Z,13Z,16Z,19Z)) (PMID 22907079); TG(24:0/20:0/22:6(4Z,7Z,10Z,13Z,16Z,19Z)) (PMID 22907079); TG(24:0/20:0/O-18:0) (PMID 22907079); TG(24:0/22:0/24:0) (PMID 22907079); TG(24:0/22:0/14:1(9Z)) (PMID 22907079); TG(24:0/22:0/16:1(9Z)) (PMID 22907079); TG(24:0/22:0/18:1(11Z)) (PMID 22907079); TG(24:0/22:0/18:1(9Z)) (PMID 22907079); TG(24:0/22:0/20:1(11Z)) (PMID 22907079); TG(24:0/22:0/20:3(5Z,8Z,11Z)) (PMID 22907079); TG(24:0/22:0/22:1(13Z)) (PMID 22907079); TG(24:0/22:0/24:1(15Z)) (PMID 22907079); TG(24:0/22:0/18:2(9Z,12Z)) (PMID 22907079); TG(24:0/22:0/18:3(6Z,9Z,12Z)) (PMID 22907079); TG(24:0/22:0/20:2n6) (PMID 22907079); TG(24:0/22:0/20:3n6) (PMID 22907079); TG(24:0/22:0/20:4(5Z,8Z,11Z,14Z)) (PMID 22907079); TG(24:0/22:0/22:2(13Z,16Z)) (PMID 22907079); TG(24:0/22:0/22:4(7Z,10Z,13Z,16Z)) (PMID 22907079); TG(24:0/22:0/22:5(4Z,7Z,10Z,13Z,16Z)) (PMID 22907079); TG(24:0/22:0/18:3(9Z,12Z,15Z)) (PMID 22907079); TG(24:0/22:0/18:4(6Z,9Z,12Z,15Z)) (PMID 22907079); TG(24:0/22:0/20:4(8Z,11Z,14Z,17Z)) (PMID 22907079); TG(24:0/22:0/20:5(5Z,8Z,11Z,14Z,17Z)) (PMID 22907079); TG(24:0/22:0/22:5(7Z,10Z,13Z,16Z,19Z)) (PMID 22907079); TG(24:0/22:0/22:6(4Z,7Z,10Z,13Z,16Z,19Z)) (PMID 22907079); TG(24:0/22:0/O-18:0) (PMID 22907079); TG(24:0/24:0/24:0) (PMID 22907079); TG(24:0/24:0/14:1(9Z)) (PMID 22907079); TG(24:0/24:0/16:1(9Z)) (PMID 22907079); TG(24:0/24:0/18:1(11Z)) (PMID 22907079); TG(24:0/24:0/18:1(9Z)) (PMID 22907079); TG(24:0/24:0/20:1(11Z)) (PMID 22907079); TG(24:0/24:0/20:3(5Z,8Z,11Z)) (PMID 22907079); TG(24:0/24:0/22:1(13Z)) (PMID 22907079); TG(24:0/24:0/24:1(15Z)) (PMID 22907079); TG(24:0/24:0/18:2(9Z,12Z)) (PMID 22907079); TG(24:0/24:0/18:3(6Z,9Z,12Z)) (PMID 22907079); TG(24:0/24:0/20:2n6) (PMID 22907079); TG(24:0/24:0/20:3n6) (PMID 22907079); TG(24:0/24:0/20:4(5Z,8Z,11Z,14Z)) (PMID 22907079); TG(24:0/24:0/22:2(13Z,16Z)) (PMID 22907079); TG(24:0/24:0/22:4(7Z,10Z,13Z,16Z)) (PMID 22907079); TG(24:0/24:0/22:5(4Z,7Z,10Z,13Z,16Z)) (PMID 22907079); TG(24:0/24:0/18:3(9Z,12Z,15Z)) (PMID 22907079); TG(24:0/24:0/18:4(6Z,9Z,12Z,15Z)) (PMID 22907079); TG(24:0/24:0/20:4(8Z,11Z,14Z,17Z)) (PMID 22907079); TG(24:0/24:0/20:5(5Z,8Z,11Z,14Z,17Z)) (PMID 22907079); TG(24:0/24:0/22:5(7Z,10Z,13Z,16Z,19Z)) (PMID 22907079); TG(24:0/24:0/22:6(4Z,7Z,10Z,13Z,16Z,19Z)) (PMID 22907079); TG(24:0/24:0/O-18:0) (PMID 22907079); TG(24:0/14:1(9Z)/24:0) (PMID 22907079); TG(24:0/14:1(9Z)/14:1(9Z)) (PMID 22907079); TG(24:0/14:1(9Z)/16:1(9Z)) (PMID 22907079); TG(24:0/14:1(9Z)/18:1(11Z)) (PMID 22907079); TG(24:0/14:1(9Z)/18:1(9Z)) (PMID 22907079); TG(24:0/14:1(9Z)/20:1(11Z)) (PMID 22907079); TG(24:0/14:1(9Z)/20:3(5Z,8Z,11Z)) (PMID 22907079); TG(24:0/14:1(9Z)/22:1(13Z)) (PMID 22907079); TG(24:0/14:1(9Z)/24:1(15Z)) (PMID 22907079); TG(24:0/14:1(9Z)/18:2(9Z,12Z)) (PMID 22907079); TG(24:0/14:1(9Z)/18:3(6Z,9Z,12Z)) (PMID 22907079); TG(24:0/14:1(9Z)/20:2n6) (PMID 22907079); TG(24:0/14:1(9Z)/20:3n6) (PMID 22907079); TG(24:0/14:1(9Z)/20:4(5Z,8Z,11Z,14Z)) (PMID 22907079); TG(24:0/14:1(9Z)/22:2(13Z,16Z)) (PMID 22907079); TG(24:0/14:1(9Z)/22:4(7Z,10Z,13Z,16Z)) (PMID 22907079); TG(24:0/14:1(9Z)/22:5(4Z,7Z,10Z,13Z,16Z)) (PMID 22907079); TG(24:0/14:1(9Z)/18:3(9Z,12Z,15Z)) (PMID 22907079); TG(24:0/14:1(9Z)/18:4(6Z,9Z,12Z,15Z)) (PMID 22907079); TG(24:0/14:1(9Z)/20:4(8Z,11Z,14Z,17Z)) (PMID 22907079); TG(24:0/14:1(9Z)/20:5(5Z,8Z,11Z,14Z,17Z)) (PMID 22907079); TG(24:0/14:1(9Z)/22:5(7Z,10Z,13Z,16Z,19Z)) (PMID 22907079); TG(24:0/14:1(9Z)/22:6(4Z,7Z,10Z,13Z,16Z,19Z)) (PMID 22907079); TG(24:0/14:1(9Z)/O-18:0) (PMID 22907079); TG(24:0/16:1(9Z)/24:0) (PMID 22907079); TG(24:0/16:1(9Z)/14:1(9Z)) (PMID 22907079); TG(24:0/16:1(9Z)/16:1(9Z)) (PMID 22907079); TG(24:0/16:1(9Z)/18:1(11Z)) (PMID 22907079); TG(24:0/16:1(9Z)/18:1(9Z)) (PMID 22907079); TG(24:0/16:1(9Z)/20:1(11Z)) (PMID 22907079); TG(24:0/16:1(9Z)/20:3(5Z,8Z,11Z)) (PMID 22907079); TG(24:0/16:1(9Z)/22:1(13Z)) (PMID 22907079); TG(24:0/16:1(9Z)/24:1(15Z)) (PMID 22907079); TG(24:0/16:1(9Z)/18:2(9Z,12Z)) (PMID 22907079); TG(24:0/16:1(9Z)/18:3(6Z,9Z,12Z)) (PMID 22907079); TG(24:0/16:1(9Z)/20:2n6) (PMID 22907079); TG(24:0/16:1(9Z)/20:3n6) (PMID 22907079); TG(24:0/16:1(9Z)/20:4(5Z,8Z,11Z,14Z)) (PMID 22907079); TG(24:0/16:1(9Z)/22:2(13Z,16Z)) (PMID 22907079); TG(24:0/16:1(9Z)/22:4(7Z,10Z,13Z,16Z)) (PMID 22907079); TG(24:0/16:1(9Z)/22:5(4Z,7Z,10Z,13Z,16Z)) (PMID 22907079); TG(24:0/16:1(9Z)/18:3(9Z,12Z,15Z)) (PMID 22907079); TG(24:0/16:1(9Z)/18:4(6Z,9Z,12Z,15Z)) (PMID 22907079); TG(24:0/16:1(9Z)/20:4(8Z,11Z,14Z,17Z)) (PMID 22907079); TG(24:0/16:1(9Z)/20:5(5Z,8Z,11Z,14Z,17Z)) (PMID 22907079); TG(24:0/16:1(9Z)/22:5(7Z,10Z,13Z,16Z,19Z)) (PMID 22907079); TG(24:0/16:1(9Z)/22:6(4Z,7Z,10Z,13Z,16Z,19Z)) (PMID 22907079); TG(24:0/16:1(9Z)/O-18:0) (PMID 22907079); TG(24:0/18:1(11Z)/24:0) (PMID 22907079); TG(24:0/18:1(11Z)/14:1(9Z)) (PMID 22907079); TG(24:0/18:1(11Z)/16:1(9Z)) (PMID 22907079); TG(24:0/18:1(11Z)/18:1(11Z)) (PMID 22907079); TG(24:0/18:1(11Z)/18:1(9Z)) (PMID 22907079); TG(24:0/18:1(11Z)/20:1(11Z)) (PMID 22907079); TG(24:0/18:1(11Z)/20:3(5Z,8Z,11Z)) (PMID 22907079); TG(24:0/18:1(11Z)/22:1(13Z)) (PMID 22907079); TG(24:0/18:1(11Z)/24:1(15Z)) (PMID 22907079); TG(24:0/18:1(11Z)/18:2(9Z,12Z)) (PMID 22907079); TG(24:0/18:1(11Z)/18:3(6Z,9Z,12Z)) (PMID 22907079); TG(24:0/18:1(11Z)/20:2n6) (PMID 22907079); TG(24:0/18:1(11Z)/20:3n6) (PMID 22907079); TG(24:0/18:1(11Z)/20:4(5Z,8Z,11Z,14Z)) (PMID 22907079); TG(24:0/18:1(11Z)/22:2(13Z,16Z)) (PMID 22907079); TG(24:0/18:1(11Z)/22:4(7Z,10Z,13Z,16Z)) (PMID 22907079); TG(24:0/18:1(11Z)/22:5(4Z,7Z,10Z,13Z,16Z)) (PMID 22907079); TG(24:0/18:1(11Z)/18:3(9Z,12Z,15Z)) (PMID 22907079); TG(24:0/18:1(11Z)/18:4(6Z,9Z,12Z,15Z)) (PMID 22907079); TG(24:0/18:1(11Z)/20:4(8Z,11Z,14Z,17Z)) (PMID 22907079); TG(24:0/18:1(11Z)/20:5(5Z,8Z,11Z,14Z,17Z)) (PMID 22907079); TG(24:0/18:1(11Z)/22:5(7Z,10Z,13Z,16Z,19Z)) (PMID 22907079); TG(24:0/18:1(11Z)/22:6(4Z,7Z,10Z,13Z,16Z,19Z)) (PMID 22907079); TG(24:0/18:1(11Z)/O-18:0) (PMID 22907079); TG(24:0/18:1(9Z)/24:0) (PMID 22907079); TG(24:0/18:1(9Z)/14:1(9Z)) (PMID 22907079); TG(24:0/18:1(9Z)/16:1(9Z)) (PMID 22907079); TG(24:0/18:1(9Z)/18:1(11Z)) (PMID 22907079); TG(24:0/18:1(9Z)/18:1(9Z)) (PMID 22907079); TG(24:0/18:1(9Z)/20:1(11Z)) (PMID 22907079); TG(24:0/18:1(9Z)/20:3(5Z,8Z,11Z)) (PMID 22907079); TG(24:0/18:1(9Z)/22:1(13Z)) (PMID 22907079); TG(24:0/18:1(9Z)/24:1(15Z)) (PMID 22907079); TG(24:0/18:1(9Z)/18:2(9Z,12Z)) (PMID 22907079); TG(24:0/18:1(9Z)/18:3(6Z,9Z,12Z)) (PMID 22907079); TG(24:0/18:1(9Z)/20:2n6) (PMID 22907079); TG(24:0/18:1(9Z)/20:3n6) (PMID 22907079); TG(24:0/18:1(9Z)/20:4(5Z,8Z,11Z,14Z)) (PMID 22907079); TG(24:0/18:1(9Z)/22:2(13Z,16Z)) (PMID 22907079); TG(24:0/18:1(9Z)/22:4(7Z,10Z,13Z,16Z)) (PMID 22907079); TG(24:0/18:1(9Z)/22:5(4Z,7Z,10Z,13Z,16Z)) (PMID 22907079); TG(24:0/18:1(9Z)/18:3(9Z,12Z,15Z)) (PMID 22907079); TG(24:0/18:1(9Z)/18:4(6Z,9Z,12Z,15Z)) (PMID 22907079); TG(24:0/18:1(9Z)/20:4(8Z,11Z,14Z,17Z)) (PMID 22907079); TG(24:0/18:1(9Z)/20:5(5Z,8Z,11Z,14Z,17Z)) (PMID 22907079); TG(24:0/18:1(9Z)/22:5(7Z,10Z,13Z,16Z,19Z)) (PMID 22907079); TG(24:0/18:1(9Z)/22:6(4Z,7Z,10Z,13Z,16Z,19Z)) (PMID 22907079); TG(24:0/18:1(9Z)/O-18:0) (PMID 22907079); TG(24:0/20:1(11Z)/24:0) (PMID 22907079); TG(24:0/20:1(11Z)/14:1(9Z)) (PMID 22907079); TG(24:0/20:1(11Z)/16:1(9Z)) (PMID 22907079); TG(24:0/20:1(11Z)/18:1(11Z)) (PMID 22907079); TG(24:0/20:1(11Z)/18:1(9Z)) (PMID 22907079); TG(24:0/20:1(11Z)/20:1(11Z)) (PMID 22907079); TG(24:0/20:1(11Z)/20:3(5Z,8Z,11Z)) (PMID 22907079); TG(24:0/20:1(11Z)/22:1(13Z)) (PMID 22907079); TG(24:0/20:1(11Z)/24:1(15Z)) (PMID 22907079); TG(24:0/20:1(11Z)/18:2(9Z,12Z)) (PMID 22907079); TG(24:0/20:1(11Z)/18:3(6Z,9Z,12Z)) (PMID 22907079); TG(24:0/20:1(11Z)/20:2n6) (PMID 22907079); TG(24:0/20:1(11Z)/20:3n6) (PMID 22907079); TG(24:0/20:1(11Z)/20:4(5Z,8Z,11Z,14Z)) (PMID 22907079); TG(24:0/20:1(11Z)/22:2(13Z,16Z)) (PMID 22907079); TG(24:0/20:1(11Z)/22:4(7Z,10Z,13Z,16Z)) (PMID 22907079); TG(24:0/20:1(11Z)/22:5(4Z,7Z,10Z,13Z,16Z)) (PMID 22907079); TG(24:0/20:1(11Z)/18:3(9Z,12Z,15Z)) (PMID 22907079); TG(24:0/20:1(11Z)/18:4(6Z,9Z,12Z,15Z)) (PMID 22907079); TG(24:0/20:1(11Z)/20:4(8Z,11Z,14Z,17Z)) (PMID 22907079); TG(24:0/20:1(11Z)/20:5(5Z,8Z,11Z,14Z,17Z)) (PMID 22907079); TG(24:0/20:1(11Z)/22:5(7Z,10Z,13Z,16Z,19Z)) (PMID 22907079); TG(24:0/20:1(11Z)/22:6(4Z,7Z,10Z,13Z,16Z,19Z)) (PMID 22907079); TG(24:0/20:1(11Z)/O-18:0) (PMID 22907079); TG(24:0/20:3(5Z,8Z,11Z)/24:0) (PMID 22907079); TG(24:0/20:3(5Z,8Z,11Z)/14:1(9Z)) (PMID 22907079); TG(24:0/20:3(5Z,8Z,11Z)/16:1(9Z)) (PMID 22907079); TG(24:0/20:3(5Z,8Z,11Z)/18:1(11Z)) (PMID 22907079); TG(24:0/20:3(5Z,8Z,11Z)/18:1(9Z)) (PMID 22907079); TG(24:0/20:3(5Z,8Z,11Z)/20:1(11Z)) (PMID 22907079); TG(24:0/20:3(5Z,8Z,11Z)/20:3(5Z,8Z,11Z)) (PMID 22907079); TG(24:0/20:3(5Z,8Z,11Z)/22:1(13Z)) (PMID 22907079); TG(24:0/20:3(5Z,8Z,11Z)/24:1(15Z)) (PMID 22907079); TG(24:0/20:3(5Z,8Z,11Z)/18:2(9Z,12Z)) (PMID 22907079); TG(24:0/20:3(5Z,8Z,11Z)/18:3(6Z,9Z,12Z)) (PMID 22907079); TG(24:0/20:3(5Z,8Z,11Z)/20:2n6) (PMID 22907079); TG(24:0/20:3(5Z,8Z,11Z)/20:3n6) (PMID 22907079); TG(24:0/20:3(5Z,8Z,11Z)/20:4(5Z,8Z,11Z,14Z)) (PMID 22907079); TG(24:0/20:3(5Z,8Z,11Z)/22:2(13Z,16Z)) (PMID 22907079); TG(24:0/20:3(5Z,8Z,11Z)/22:4(7Z,10Z,13Z,16Z)) (PMID 22907079); TG(24:0/20:3(5Z,8Z,11Z)/22:5(4Z,7Z,10Z,13Z,16Z)) (PMID 22907079); TG(24:0/20:3(5Z,8Z,11Z)/18:3(9Z,12Z,15Z)) (PMID 22907079); TG(24:0/20:3(5Z,8Z,11Z)/18:4(6Z,9Z,12Z,15Z)) (PMID 22907079); TG(24:0/20:3(5Z,8Z,11Z)/20:4(8Z,11Z,14Z,17Z)) (PMID 22907079); TG(24:0/20:3(5Z,8Z,11Z)/20:5(5Z,8Z,11Z,14Z,17Z)) (PMID 22907079); TG(24:0/20:3(5Z,8Z,11Z)/22:5(7Z,10Z,13Z,16Z,19Z)) (PMID 22907079); TG(24:0/20:3(5Z,8Z,11Z)/22:6(4Z,7Z,10Z,13Z,16Z,19Z)) (PMID 22907079); TG(24:0/20:3(5Z,8Z,11Z)/O-18:0) (PMID 22907079); TG(24:0/22:1(13Z)/24:0) (PMID 22907079); TG(24:0/22:1(13Z)/14:1(9Z)) (PMID 22907079); TG(24:0/22:1(13Z)/16:1(9Z)) (PMID 22907079); TG(24:0/22:1(13Z)/18:1(11Z)) (PMID 22907079); TG(24:0/22:1(13Z)/18:1(9Z)) (PMID 22907079); TG(24:0/22:1(13Z)/20:1(11Z)) (PMID 22907079); TG(24:0/22:1(13Z)/20:3(5Z,8Z,11Z)) (PMID 22907079); TG(24:0/22:1(13Z)/22:1(13Z)) (PMID 22907079); TG(24:0/22:1(13Z)/24:1(15Z)) (PMID 22907079); TG(24:0/22:1(13Z)/18:2(9Z,12Z)) (PMID 22907079); TG(24:0/22:1(13Z)/18:3(6Z,9Z,12Z)) (PMID 22907079); TG(24:0/22:1(13Z)/20:2n6) (PMID 22907079); TG(24:0/22:1(13Z)/20:3n6) (PMID 22907079); TG(24:0/22:1(13Z)/20:4(5Z,8Z,11Z,14Z)) (PMID 22907079); TG(24:0/22:1(13Z)/22:2(13Z,16Z)) (PMID 22907079); TG(24:0/22:1(13Z)/22:4(7Z,10Z,13Z,16Z)) (PMID 22907079); TG(24:0/22:1(13Z)/22:5(4Z,7Z,10Z,13Z,16Z)) (PMID 22907079); TG(24:0/22:1(13Z)/18:3(9Z,12Z,15Z)) (PMID 22907079); TG(24:0/22:1(13Z)/18:4(6Z,9Z,12Z,15Z)) (PMID 22907079); TG(24:0/22:1(13Z)/20:4(8Z,11Z,14Z,17Z)) (PMID 22907079); TG(24:0/22:1(13Z)/20:5(5Z,8Z,11Z,14Z,17Z)) (PMID 22907079); TG(24:0/22:1(13Z)/22:5(7Z,10Z,13Z,16Z,19Z)) (PMID 22907079); TG(24:0/22:1(13Z)/22:6(4Z,7Z,10Z,13Z,16Z,19Z)) (PMID 22907079); TG(24:0/22:1(13Z)/O-18:0) (PMID 22907079); TG(24:0/24:1(15Z)/24:0) (PMID 22907079); TG(24:0/24:1(15Z)/14:1(9Z)) (PMID 22907079); TG(24:0/24:1(15Z)/16:1(9Z)) (PMID 22907079); TG(24:0/24:1(15Z)/18:1(11Z)) (PMID 22907079); TG(24:0/24:1(15Z)/18:1(9Z)) (PMID 22907079); TG(24:0/24:1(15Z)/20:1(11Z)) (PMID 22907079); TG(24:0/24:1(15Z)/20:3(5Z,8Z,11Z)) (PMID 22907079); TG(24:0/24:1(15Z)/22:1(13Z)) (PMID 22907079); TG(24:0/24:1(15Z)/24:1(15Z)) (PMID 22907079); TG(24:0/24:1(15Z)/18:2(9Z,12Z)) (PMID 22907079); TG(24:0/24:1(15Z)/18:3(6Z,9Z,12Z)) (PMID 22907079); TG(24:0/24:1(15Z)/20:2n6) (PMID 22907079); TG(24:0/24:1(15Z)/20:3n6) (PMID 22907079); TG(24:0/24:1(15Z)/20:4(5Z,8Z,11Z,14Z)) (PMID 22907079); TG(24:0/24:1(15Z)/22:2(13Z,16Z)) (PMID 22907079); TG(24:0/24:1(15Z)/22:4(7Z,10Z,13Z,16Z)) (PMID 22907079); TG(24:0/24:1(15Z)/22:5(4Z,7Z,10Z,13Z,16Z)) (PMID 22907079); TG(24:0/24:1(15Z)/18:3(9Z,12Z,15Z)) (PMID 22907079); TG(24:0/24:1(15Z)/18:4(6Z,9Z,12Z,15Z)) (PMID 22907079); TG(24:0/24:1(15Z)/20:4(8Z,11Z,14Z,17Z)) (PMID 22907079); TG(24:0/24:1(15Z)/20:5(5Z,8Z,11Z,14Z,17Z)) (PMID 22907079); TG(24:0/24:1(15Z)/22:5(7Z,10Z,13Z,16Z,19Z)) (PMID 22907079); TG(24:0/24:1(15Z)/22:6(4Z,7Z,10Z,13Z,16Z,19Z)) (PMID 22907079); TG(24:0/24:1(15Z)/O-18:0) (PMID 22907079); TG(24:0/18:2(9Z,12Z)/24:0) (PMID 22907079); TG(24:0/18:2(9Z,12Z)/14:1(9Z)) (PMID 22907079); TG(24:0/18:2(9Z,12Z)/16:1(9Z)) (PMID 22907079); TG(24:0/18:2(9Z,12Z)/18:1(11Z)) (PMID 22907079); TG(24:0/18:2(9Z,12Z)/18:1(9Z)) (PMID 22907079); TG(24:0/18:2(9Z,12Z)/20:1(11Z)) (PMID 22907079); TG(24:0/18:2(9Z,12Z)/20:3(5Z,8Z,11Z)) (PMID 22907079); TG(24:0/18:2(9Z,12Z)/22:1(13Z)) (PMID 22907079); TG(24:0/18:2(9Z,12Z)/24:1(15Z)) (PMID 22907079); TG(24:0/18:2(9Z,12Z)/18:2(9Z,12Z)) (PMID 22907079); TG(24:0/18:2(9Z,12Z)/18:3(6Z,9Z,12Z)) (PMID 22907079); TG(24:0/18:2(9Z,12Z)/20:2n6) (PMID 22907079); TG(24:0/18:2(9Z,12Z)/20:3n6) (PMID 22907079); TG(24:0/18:2(9Z,12Z)/20:4(5Z,8Z,11Z,14Z)) (PMID 22907079); TG(24:0/18:2(9Z,12Z)/22:2(13Z,16Z)) (PMID 22907079); TG(24:0/18:2(9Z,12Z)/22:4(7Z,10Z,13Z,16Z)) (PMID 22907079); TG(24:0/18:2(9Z,12Z)/22:5(4Z,7Z,10Z,13Z,16Z)) (PMID 22907079); TG(24:0/18:2(9Z,12Z)/18:3(9Z,12Z,15Z)) (PMID 22907079); TG(24:0/18:2(9Z,12Z)/18:4(6Z,9Z,12Z,15Z)) (PMID 22907079); TG(24:0/18:2(9Z,12Z)/20:4(8Z,11Z,14Z,17Z)) (PMID 22907079); TG(24:0/18:2(9Z,12Z)/20:5(5Z,8Z,11Z,14Z,17Z)) (PMID 22907079); TG(24:0/18:2(9Z,12Z)/22:5(7Z,10Z,13Z,16Z,19Z)) (PMID 22907079); TG(24:0/18:2(9Z,12Z)/22:6(4Z,7Z,10Z,13Z,16Z,19Z)) (PMID 22907079); TG(24:0/18:2(9Z,12Z)/O-18:0) (PMID 22907079); TG(24:0/18:3(6Z,9Z,12Z)/24:0) (PMID 22907079)